One subsystem of Skeletal Muscle ['T1(81429)'] (ACabbia/tissueModels-distance), a genome-scale metabolic model of an organism or community that the file does not name: 11 reactions and 10 genes.
The model file names no subsystems; reactions are grouped by the subsystem or pathway that their identifiers have in BiGG, VMH, KEGG or MetaCyc, so a group may be only a fragment of its pathway.

reaction | equation | compartment | EC | gene rule | PMID
RE0344 | water + stearoyl-CoA(4-) ⇌ coenzyme A(4-) + proton + stearate | mitochondrion | 3.1.2.2 | HGNC:18431 or HGNC:24157 | -
RE0577 | icosanoyl-CoA + water ⇌ arachidate + coenzyme A(4-) + proton | mitochondrion | - | HGNC:18431 or HGNC:24157 | -
RE0578 | behenoyl-CoA(4-) + water ⇌ coenzyme A(4-) + behenate + proton | mitochondrion | - | HGNC:18431 or HGNC:24157 | -
RE0579 | water + tetracosanoyl-CoA(4-) ⇌ coenzyme A(4-) + proton + lignocerate | mitochondrion | - | HGNC:18431 or HGNC:24157 | -
RE0578 | behenoyl-CoA(4-) + water ⇌ coenzyme A(4-) + behenate + proton | cytoplasm | - | HGNC:33128 or HGNC:33159 or HGNC:932 | -
fatty-acid--CoA ligase (myristate, n-C14:0) | ATP(4-) + coenzyme A(4-) + myristate → AMP(2-) + diphosphate(3-) + myristoyl-CoA(4-) | cytoplasm | - | HGNC:3570 | -
fatty-acid--CoA ligase (palmitate, n-C16:0) | ATP(4-) + coenzyme A(4-) + palmitate → AMP(2-) + palmitoyl-CoA(4-) + diphosphate(3-) | cytoplasm | - | HGNC:3571 or HGNC:3569 or HGNC:3570 or HGNC:3570 or HGNC:16496 or HGNC:16496 | -
fatty-acid--CoA ligase (stearate, n-C18:0) | ATP(4-) + coenzyme A(4-) + stearate → AMP(2-) + diphosphate(3-) + stearoyl-CoA(4-) | cytoplasm | - | HGNC:3571 or HGNC:3569 or HGNC:3570 or HGNC:3570 or HGNC:16496 or HGNC:16496 | -
C181 fatty acid activation | ATP(4-) + coenzyme A(4-) + oleate → AMP(2-) + oleoyl-CoA(4-) + diphosphate(3-) | cytoplasm | - | HGNC:24174 or HGNC:3569 or HGNC:3570 or HGNC:3571 | -
RE0579 | water + tetracosanoyl-CoA(4-) ⇌ coenzyme A(4-) + proton + lignocerate | cytoplasm | - | HGNC:33128 or HGNC:33159 or HGNC:932 | -
RE3237 | water + (15Z)-tetracosenoyl-CoA(4-) ⇌ coenzyme A(4-) + proton + (15Z)-tetracosenoate | cytoplasm | - | - | -

Genes: HGNC:3570, HGNC:3571, HGNC:3569, HGNC:16496, HGNC:24174, HGNC:18431, HGNC:24157, HGNC:33128, HGNC:33159, HGNC:932

Subsystem: Fatty acid synthesis